A KEGG organism pathway
Organism: Vibrio cholerae O1 LMA3984-4 (Prokaryotes > Bacteria > other Gammaproteobacteria > Vibrio)
Projected from a reference pathway through KEGG orthologs, so not all of it need apply to this organism.

## Reactions
L-Tyrosine => L-Tyrosyl-tRNA(Tyr). ATP + L-Tyrosine + tRNA(Tyr) <=> AMP + Diphosphate + L-Tyrosyl-tRNA(Tyr) (R02918, EC 6.1.1.1). Catalysed by tyrosyl-tRNA synthetase: VCLMA_A0423, VCLMA_A0552.
L-Alanine => L-Alanyl-tRNA. ATP + L-Alanine + tRNA(Ala) <=> AMP + Diphosphate + L-Alanyl-tRNA (R03038, EC 6.1.1.7). Catalysed by alanyl-tRNA synthetase: VCLMA_A0475.
L-Arginine => L-Arginyl-tRNA(Arg). ATP + L-Arginine + tRNA(Arg) <=> AMP + Diphosphate + L-Arginyl-tRNA(Arg) (R03646, EC 6.1.1.19). Catalysed by arginyl-tRNA synthetase: VCLMA_A1811.
L-Asparagine => L-Asparaginyl-tRNA(Asn). ATP + L-Asparagine + tRNA(Asn) <=> AMP + Diphosphate + L-Asparaginyl-tRNA(Asn) (R03648, EC 6.1.1.22). Catalysed by asparaginyl-tRNA synthetase: VCLMA_A1139.
L-Cysteine => L-Cysteinyl-tRNA(Cys). ATP + L-Cysteine + tRNA(Cys) <=> AMP + Diphosphate + L-Cysteinyl-tRNA(Cys) (R03650, EC 6.1.1.16). Catalysed by cysteinyl-tRNA synthetase: VCLMA_A1597.
L-Glutamine => Glutaminyl-tRNA. ATP + L-Glutamine + tRNA(Gln) <=> AMP + Diphosphate + Glutaminyl-tRNA (R03652, EC 6.1.1.18). Catalysed by glutaminyl-tRNA synthetase: VCLMA_A0854.
Glycine => Glycyl-tRNA(Gly). ATP + Glycine + tRNA(Gly) <=> AMP + Diphosphate + Glycyl-tRNA(Gly) (R03654, EC 6.1.1.14). Catalysed by glycyl-tRNA synthetase alpha chain: glyQ (VCLMA_A0019); glycyl-tRNA synthetase beta chain: glyS (VCLMA_A0018).
L-Isoleucine => L-Isoleucyl-tRNA(Ile). ATP + L-Isoleucine + tRNA(Ile) <=> AMP + Diphosphate + L-Isoleucyl-tRNA(Ile) (R03656, EC 6.1.1.5). Catalysed by isoleucyl-tRNA synthetase: VCLMA_A0604.
L-Leucine => L-Leucyl-tRNA. ATP + L-Leucine + tRNA(Leu) <=> AMP + Diphosphate + L-Leucyl-tRNA (R03657, EC 6.1.1.4). Catalysed by leucyl-tRNA synthetase: VCLMA_A0816.
L-Lysine => L-Lysyl-tRNA. ATP + L-Lysine + tRNA(Lys) <=> AMP + Diphosphate + L-Lysyl-tRNA (R03658, EC 6.1.1.6). Catalysed by lysyl-tRNA synthetase, class II: VCLMA_A0585.
L-Methionine => L-Methionyl-tRNA. ATP + L-Methionine + tRNA(Met) <=> AMP + Diphosphate + L-Methionyl-tRNA (R03659, EC 6.1.1.10). Catalysed by methionyl-tRNA synthetase: VCLMA_A0891.
L-Methionyl-tRNA + 10-Formyltetrahydrofolate <=> Tetrahydrofolate + N-Formylmethionyl-tRNA (R03940, EC 2.1.2.9). Catalysed by methionyl-tRNA formyltransferase: fmt (VCLMA_A0043).
L-Phenylalanine => L-Phenylalanyl-tRNA(Phe). ATP + L-Phenylalanine + tRNA(Phe) <=> AMP + Diphosphate + L-Phenylalanyl-tRNA(Phe) (R03660, EC 6.1.1.20). Catalysed by phenylalanyl-tRNA synthetase alpha chain: VCLMA_A1070; phenylalanyl-tRNA synthetase beta chain: VCLMA_A1071.
L-Proline => L-Prolyl-tRNA(Pro). ATP + L-Proline + tRNA(Pro) <=> AMP + Diphosphate + L-Prolyl-tRNA(Pro) (R03661, EC 6.1.1.15). Catalysed by prolyl-tRNA synthetase: VCLMA_A0749.
L-Serine => L-Seryl-tRNA(Ser). ATP + L-Serine + tRNA(Ser) <=> AMP + Diphosphate + L-Seryl-tRNA(Ser) (R03662, EC 6.1.1.11). Catalysed by seryl-tRNA synthetase: VCLMA_A0963.
L-Threonine => L-Threonyl-tRNA(Thr). ATP + L-Threonine + tRNA(Thr) <=> AMP + Diphosphate + L-Threonyl-tRNA(Thr) (R03663, EC 6.1.1.3). Catalysed by threonyl-tRNA synthetase: VCLMA_B0250, VCLMA_B0255.
L-Tryptophan => L-Tryptophanyl-tRNA(Trp). ATP + L-Tryptophan + tRNA(Trp) <=> AMP + Diphosphate + L-Tryptophanyl-tRNA(Trp) (R03664, EC 6.1.1.2). Catalysed by tryptophanyl-tRNA synthetase: VCLMA_A2318.
L-Valine => L-Valyl-tRNA(Val). ATP + L-Valine + tRNA(Val) <=> AMP + Diphosphate + L-Valyl-tRNA(Val) (R03665, EC 6.1.1.9). Catalysed by valyl-tRNA synthetase: VCLMA_A2203.
L-Aspartate => L-Aspartyl-tRNA(Asp). tRNA(Asp) + L-Aspartate + ATP <=> L-Aspartyl-tRNA(Asp) + Diphosphate + AMP (R05577, EC 6.1.1.12). Catalysed by aspartyl-tRNA synthetase: VCLMA_A1019.
L-Glutamate => L-Glutamyl-tRNA(Glu). tRNA(Glu) + L-Glutamate + ATP <=> L-Glutamyl-tRNA(Glu) + Diphosphate + AMP (R05578, EC 6.1.1.17). Catalysed by glutamyl-tRNA synthetase: VCLMA_A1939.
L-Serine => L-Seryl-tRNA(Sec). ATP + L-Serine + tRNA(Sec) <=> AMP + Diphosphate + L-Seryl-tRNA(Sec) (R08218, EC 6.1.1.11). Catalysed by seryl-tRNA synthetase: VCLMA_A0963.

## Other genes on the map
VCLMA_At001: tRNA-Ala [K14218]
VCLMA_At012: tRNA-Ala [K14218]
VCLMA_At077: tRNA-Ala [K14218]
VCLMA_At083: tRNA-Ala [K14218]
VCLMA_At006: tRNA-Arg [K14219]
VCLMA_At056: tRNA-Arg [K14219]
VCLMA_At033: tRNA-Arg [K14219]
VCLMA_At038: tRNA-Arg [K14219]
VCLMA_At036: tRNA-Arg [K14219]
VCLMA_At037: tRNA-Arg [K14219]
VCLMA_At039: tRNA-Arg [K14219]
VCLMA_At035: tRNA-Arg [K14219]
VCLMA_At048: tRNA-Asn [K14220]
VCLMA_At027: pseudogene [K14220]
VCLMA_At028: tRNA-Asn [K14220]
VCLMA_At002: tRNA-Asp [K14221]
VCLMA_At082: tRNA-Asp [K14221]
VCLMA_At013: tRNA-Asp [K14221]
VCLMA_At026: tRNA-Asp [K14221]
VCLMA_At043: tRNA-Asp [K14221]
VCLMA_At049: tRNA-Cys [K14222]
VCLMA_Bt03: tRNA-Cys [K14222]
VCLMA_Bt02: tRNA-Cys [K14222]
VCLMA_At062: tRNA-Gln [K14223]
VCLMA_At071: tRNA-Gln [K14223]
VCLMA_At065: tRNA-Gln [K14223]
VCLMA_At067: tRNA-Gln [K14223]
VCLMA_At073: tRNA-Gln [K14223]
VCLMA_At004: tRNA-Glu [K14224]
VCLMA_At086: tRNA-Glu [K14224]
VCLMA_At080: tRNA-Glu [K14224]
VCLMA_At042: tRNA-Glu [K14224]
VCLMA_At089: tRNA-Glu [K14224]
VCLMA_At016: tRNA-Gly [K14225]
VCLMA_Bt01: tRNA-Gly [K14225]
VCLMA_At018: tRNA-Gly [K14225]
VCLMA_At020: tRNA-Gly [K14225]
VCLMA_At019: tRNA-Gly [K14225]
VCLMA_At050: tRNA-Gly [K14225]
VCLMA_At022: tRNA-Gly [K14225]
VCLMA_At052: tRNA-Gly [K14225]
VCLMA_At007: tRNA-His [K14226]
VCLMA_At009: tRNA-His [K14226]
VCLMA_At011: tRNA-Ile [K14227]
VCLMA_At025: tRNA-Ile [K14227]
VCLMA_At060: tRNA-Leu [K14228]
VCLMA_At070: tRNA-Leu [K14228]
VCLMA_At064: tRNA-Leu [K14228]
VCLMA_At040: tRNA-Leu [K14228]
VCLMA_At051: tRNA-Leu [K14228]
VCLMA_At061: pseudogene [K14228]
VCLMA_At068: tRNA-Leu [K14228]
VCLMA_At072: tRNA-Leu [K14228]
VCLMA_At066: tRNA-Leu [K14228]
VCLMA_At074: tRNA-Leu [K14228]
VCLMA_At081: tRNA-Leu [K14228]
VCLMA_At079: tRNA-Lys [K14229]
VCLMA_At088: tRNA-Lys [K14229]
VCLMA_At085: tRNA-Lys [K14229]
VCLMA_At059: tRNA-Met [K14230]
VCLMA_At069: tRNA-Met [K14230]
VCLMA_At063: tRNA-Met [K14230]
VCLMA_At041: tRNA-Met [K14230]
VCLMA_At021: tRNA-Met [K14230]
VCLMA_At024: tRNA-Met [K14230]
VCLMA_At023: tRNA-Met [K14230]
VCLMA_At031: tRNA-Met [K14230]
VCLMA_At029: tRNA-Phe [K14231]
VCLMA_At010: tRNA-Pro [K14232]
VCLMA_At075: tRNA-Pro [K14232]
VCLMA_At008: tRNA-Pro [K14232]
VCLMA_At057: tRNA-Pro [K14232]
VCLMA_At005: tRNA-Ser [K14233]
VCLMA_At058: tRNA-Ser [K14233]
VCLMA_At032: tRNA-Ser [K14233]
VCLMA_At034: tRNA-Ser [K14233]
VCLMA_At055: tRNA-Ser [K14233]
VCLMA_At014: tRNA-Thr [K14234]
VCLMA_At030: tRNA-Thr [K14234]
VCLMA_At017: tRNA-Thr [K14234]
VCLMA_At076: tRNA-Thr [K14234]
VCLMA_At003: tRNA-Trp [K14235]
VCLMA_At015: tRNA-Tyr [K14236]
VCLMA_At044: tRNA-Tyr [K14236]
VCLMA_At045: tRNA-Tyr [K14236]
VCLMA_At047: tRNA-Tyr [K14236]
VCLMA_At046: tRNA-Tyr [K14236]
VCLMA_At053: tRNA-Val [K14237]
VCLMA_At054: tRNA-Val [K14237]
VCLMA_At078: tRNA-Val [K14237]
VCLMA_At087: tRNA-Val [K14237]
VCLMA_At084: tRNA-Val [K14237]

## Compounds on the reference map, across all species
L-Glutamate; Glycine; L-Alanine; L-Lysine; L-Aspartate; L-Arginine; L-Glutamine; L-Serine; L-Methionine; L-Tryptophan; L-Phenylalanine; L-Tyrosine; L-Cysteine; Tetrahydrofolate; L-Leucine; L-Histidine; L-Proline; L-Asparagine; L-Valine; L-Threonine; 10-Formyltetrahydrofolate; L-Isoleucine; L-Alanyl-tRNA; O-Phospho-L-serine; L-Lysyl-tRNA; L-Leucyl-tRNA; L-Arginyl-tRNA(Arg); Glutaminyl-tRNA; Glycyl-tRNA(Gly); L-Methionyl-tRNA; L-Seryl-tRNA(Ser); L-Valyl-tRNA(Val); L-Prolyl-tRNA(Pro); L-Tyrosyl-tRNA(Tyr); L-Aspartyl-tRNA(Asp); L-Glutamyl-tRNA(Glu); L-Histidyl-tRNA(His); L-Threonyl-tRNA(Thr); L-Cysteinyl-tRNA(Cys); L-Isoleucyl-tRNA(Ile); N-Formylmethionyl-tRNA; L-Asparaginyl-tRNA(Asn); L-Phenylalanyl-tRNA(Phe); L-Tryptophanyl-tRNA(Trp); L-Glutamyl-tRNA(Gln); L-Aspartyl-tRNA(Asn); L-Seryl-tRNA(Sec); L-Selenocysteinyl-tRNA(Sec); L-Pyrrolysine; O-Phosphoseryl-tRNA(Sec); O-Phosphoseryl-tRNA(Cys); L-Pyrrolysyl-tRNA(Pyl)

The pathway described above: Aminoacyl-tRNA biosynthesis - Vibrio cholerae O1 LMA3984-4
KEGG pathway vcl00970
Class: Genetic Information Processing > Translation

## Related pathways
Alanine, aspartate and glutamate metabolism; Glycine, serine and threonine metabolism; Cysteine and methionine metabolism; Valine, leucine and isoleucine biosynthesis; Lysine biosynthesis; Arginine and proline metabolism; Histidine metabolism; Tryptophan metabolism; Phenylalanine, tyrosine and tryptophan biosynthesis
